ModelinRefCondition_fad_c (bgoli/cbmpy-dev): Fructose and mannose metabolism
Organism: an organism or community that the file does not name
3 reactions.
The model file names no subsystems; reactions are grouped by the subsystem or pathway that their identifiers have in BiGG, VMH, KEGG or MetaCyc, so a group may be only a fragment of its pathway.

1. GDP-L-fucose synthase, EC 1.1.1.271
   H+ + NADPH + GDP-4-dehydro-6-deoxy-D-mannose => NADP+ + GDP-L-fucose  (cytosol)

2. D-Fructose 1-phosphate D-glyceraldehyde-3-phosphate-lyase, EC 4.1.2.13
   D-Fructose 1-phosphate <=> D-Glyceraldehyde + Dihydroxyacetone phosphate  (cytosol)

3. mannose-1-phosphate guanylyltransferase, EC 2.7.7.13
   H+ + GTP + D-Mannose 1-phosphate => Diphosphate + GDP-D-mannose  (cytosol)